MetaCyc:L-arginine degradation VI (arginase 2 pathway) in an organism or community that the file does not name
Subsystem of Model Exported from COBRA Toolbox (emilpaulitz/PCM), a genome-scale metabolic model of an organism or community that the file does not name. It holds 3 reactions and 2 genes.

reaction | equation | compartment | EC | gene rule | PMID
R03314: (spontaneous) | L-glutamic ⇌ H2O, water + H+, proton + (S)-1-pyrroline-5-carboxylate | chloroplast | - | - | -
R00551: L-arginine amidinohydrolase | H2O, water + L-Arginine ⇌ L-Ornithine + Urea | chloroplast | 3.5.3.1 | lcl_NC_016135.3_prot_XP_003580734.1_316 | -
R00667: L-ornithine:2-oxo-acid aminotransferase | alpha-Ketoglutarate, 2-Oxoglutarate + L-Ornithine + H+, proton ⇌ Glutamate + L-glutamic | chloroplast | 2.6.1.13 | lcl_NC_016132.3_prot_XP_010231464.1_3887 | -